One subsystem of AGORA2 Acinetobacter sp WC 323, a genome-scale metabolic model of Acinetobacter sp WC 323, version 2.01: 17 reactions and 24 genes.

1. ATP phosphoribosyltransferase, EC 2.4.2.17
   ATP + 5-Phospho-alpha-D-ribose 1-diphosphate => Diphosphate + 1-(5-Phosphoribosyl)-ATP  (cytosol)
   Genes: 903918.3.2030_1.peg or 903918.3.2890_2.peg

2. phosphoribosyl-ATP pyrophosphatase, EC 3.6.1.31
   Water + 1-(5-Phosphoribosyl)-ATP => proton + Diphosphate + 1-(5-Phosphoribosyl)-AMP  (cytosol)
   Genes: 903918.3.2777_5_4.peg

3. phosphoribosyl-AMP cyclohydrolase, EC 3.5.4.19
   Water + 1-(5-Phosphoribosyl)-AMP => 1-(5-Phosphoribosyl)-5-[(5-phosphoribosylamino)methylideneamino]imidazole-4-carboxamide  (cytosol)
   Genes: 903918.3.2777_5_4.peg

4. 1-(5-phosphoribosyl)-5-[(5-phosphoribosylamino)methylideneamino)imidazole-4-carboxamide isomerase, EC 5.3.1.16
   1-(5-Phosphoribosyl)-5-[(5-phosphoribosylamino)methylideneamino]imidazole-4-carboxamide <=> 5-[(5-phospho-1-deoxyribulos-1-ylamino)methylideneamino]-1-(5-phosphoribosyl)imidazole-4-carboxamide  (cytosol)
   Genes: 903918.3.190_6.peg

5. Imidazole-glycerol-3-phosphate synthase, EC 2.4.2.-
   L-glutamine + 5-[(5-phospho-1-deoxyribulos-1-ylamino)methylideneamino]-1-(5-phosphoribosyl)imidazole-4-carboxamide => 5-Amino-1-(5-Phospho-D-ribosyl)imidazole-4-carboxamide + D-erythro-1-(Imidazol-4-yl)glycerol 3-phosphate + L-glutamate + proton  (cytosol)
   Genes: 903918.3.185_7.peg

6. imidazoleglycerol-phosphate dehydratase, EC 4.2.1.19
   D-erythro-1-(Imidazol-4-yl)glycerol 3-phosphate => Water + 3-(Imidazol-4-yl)-2-oxopropyl phosphate  (cytosol)
   Genes: 903918.3.184_8.peg

7. Histidinol-phosphate aminotransferase (EC 2.6.1.9)
   2-Oxoglutarate + L-Histidinol phosphate <=> L-glutamate + 3-(Imidazol-4-yl)-2-oxopropyl phosphate  (cytosol)
   Genes: 903918.3.2027_9.peg

8. histidinol-phosphatase, EC 3.1.3.15
   Water + L-Histidinol phosphate => L-Histidinol + hydrogenphosphate  (cytosol)
   Genes: ACINWC323_RS02015

9. histidinol dehydrogenase, EC 1.1.1.23
   Water + L-Histidinol + 2 Nicotinamide adenine dinucleotide => 3 proton + L-histidine + 2 Nicotinamide adenine dinucleotide - reduced  (cytosol)
   Genes: 903918.3.2028_15.peg

10. Histidase, EC 4.3.1.3
   L-histidine => Ammonium + Urocanate  (cytosol)
   Genes: ACINWC323_RS15025

11. Urocanase, EC 4.2.1.49
   Water + Urocanate => 4-Imidazolone-5-propanoate  (cytosol)
   Genes: ACINWC323_RS15030

12. Imidazolonepropionase, EC 3.5.2.7
   4-Imidazolone-5-propanoate + Water => N-Formimidoyl-L-glutamate + proton  (cytosol)
   Genes: ACINWC323_RS15015

13. formimidoylglutamase, EC 3.5.3.8
   N-Formimidoyl-L-glutamate + Water + proton => Formamide + L-glutamate  (cytosol)
   Genes: ACINWC323_RS15010

14. L-histidinol:NAD+ oxidoreductase
   L-Histidinol + Nicotinamide adenine dinucleotide <=> proton + L-Histidinal + Nicotinamide adenine dinucleotide - reduced  (cytosol)
   Genes: ACINWC323_RS08695

15. L-histidinal:NAD+ oxidoreductase
   Water + L-Histidinal + Nicotinamide adenine dinucleotide => 2 proton + L-histidine + Nicotinamide adenine dinucleotide - reduced  (cytosol)
   Genes: ACINWC323_RS08695

16. Imidazole Acetaldeyde Dehydrogenase, EC 1.2.1.3
   Water + imidazole-4-acetaldehyde + Nicotinamide adenine dinucleotide => 2 proton + imidazol-4-ylacetate + Nicotinamide adenine dinucleotide - reduced  (cytosol)
   Genes: ACINWC323_RS01015 or ACINWC323_RS02890 or ACINWC323_RS11380 or ACINWC323_RS14565 or ACINWC323_RS11685 or ACINWC323_RS02140

17. iad[c] amidohydrolase, EC 3.5.1.4
   Water + Indole-3-acetamide => indole-3-acetate + Ammonium  (cytosol)
   Genes: ACINWC323_RS01155 or ACINWC323_RS16560 or ACINWC323_RS16640 or ACINWC323_RS08460

Subsystem: Histidine metabolism